Pyrimidine metabolism in an organism or community that the file does not name
Subsystem of NP_bin_15_pep (JianfengLiu1/Biohydrogen_GEMs_iMeta), a genome-scale metabolic model of an organism or community that the file does not name. It holds 3 reactions and 3 genes.
The model file names no subsystems; reactions are grouped by the subsystem or pathway that their identifiers have in BiGG, VMH, KEGG or MetaCyc, so a group may be only a fragment of its pathway.

1. DCMP deaminase (DCMPDA), EC 3.5.4.12
   DCMP + H2O + H+ => DUMP + Ammonium  (cytosol)
   Genes: NP_bin_15_GM000733
   Rhea 22924, 22925; KEGG R01663; MetaNetX MNXR97185

2. Pyrimidine-nucleoside phosphorylase (cytosine) (PYNP1), EC 2.4.2.2
   Cytosine + Alpha-D-Ribose 1-phosphate <=> Cytidine + Phosphate  (cytosol)
   Genes: NP_bin_15_GM001485
   KEGG R02296; MetaNetX MNXR103376

3. Uridine kinase (ITP:Uridine) (URIK3), EC 2.7.1.48
   ITP + Uridine => H+ + IDP + UMP  (cytosol)
   Genes: NP_bin_15_GM000276
   KEGG R00970; MetaNetX MNXR105164